1262809.0 (lanl/friendlyNets): Glycolysis / Gluconeogenesis
Organism: Clostridium sp. CAG:451
9 reactions and 9 genes.
The model file names no subsystems; reactions are grouped by the subsystem or pathway that their identifiers have in BiGG, VMH, KEGG or MetaCyc, so a group may be only a fragment of its pathway.

1. D-Glyceraldehyde-3-phosphate:NAD+ oxidoreductase(phosphorylating), EC 1.2.1.12, 1.2.1.59
   NAD + Glyceraldehyde3-phosphate + Phosphate <=> NADH + 1,3-Bisphospho-D-glycerate + H+  (cytosol)
   Genes: CDE73316.1

2. ATP:3-phospho-D-glycerate 1-phosphotransferase, EC 2.7.2.3
   3-Phosphoglycerate + ATP <=> ADP + 1,3-Bisphospho-D-glycerate  (cytosol)
   Genes: CDE73317.1

3. Acetaldehyde:NAD+ oxidoreductase, EC 1.2.1.3, 1.2.1.5
   Acetaldehyde + H2O + NAD => NADH + Acetate + 2 H+  (cytosol)
   Genes: CDE74038.1

4. (S)-Lactate:NAD+ oxidoreductase, EC 1.1.1.27
   NAD + L-Lactate <=> NADH + Pyruvate + H+  (cytosol)
   Genes: CDE73937.1

5. ATP:pyruvate 2-O-phosphotransferase, EC 2.7.1.40
   Pyruvate + ATP => Phosphoenolpyruvate + ADP + H+  (cytosol)
   Genes: CDE74175.1

6. 2-phospho-D-glycerate hydro-lyase (phosphoenolpyruvate-forming), EC 4.2.1.11
   2-Phospho-D-glycerate <=> H2O + Phosphoenolpyruvate  (cytosol)
   Genes: CDE73300.1

7. D-glyceraldehyde-3-phosphate aldose-ketose-isomerase, EC 5.3.1.1
   Glyceraldehyde3-phosphate <=> Glycerone-phosphate  (cytosol)
   Genes: CDE73321.1

8. 2-Phospho-D-glycerate 2,3-phosphomutase, EC 5.4.2.1, 5.4.2.11, 5.4.2.12
   2-Phospho-D-glycerate <=> 3-Phosphoglycerate  (cytosol)
   Genes: CDE73325.1

9. alpha-D-Glucose 1-phosphate 1,6-phosphomutase, EC 5.4.2.2, 5.4.2.5
   Glucose-1-phosphate <=> D-glucose-6-phosphate  (cytosol)
   Genes: CDE74385.1